One subsystem of AGORA2 Helicobacter pylori UM066, a genome-scale metabolic model of Helicobacter pylori UM066, version 2.01: 12 reactions and 17 genes.
Reactions are grouped by the subsystem they have in other AGORA2 strains.

- 2 Acetyl-CoA <-> Acetoacetyl-CoA + Coenzyme A in the cytoplasm. Acetyl Coenzyme A C-Acetyltransferase (EC 2.3.1.9), encoded by N201_RS12050 or WP_015642794.1 or N201_RS12050.
- chorismate + L-glutamine -> anthranilate + L-glutamate + proton + Pyruvate in the cytoplasm. anthranilate synthase (EC 4.1.3.27), encoded by N201_RS16755 and N201_RS16760.
- anthranilate + 5-Phospho-alpha-D-ribose 1-diphosphate -> Diphosphate + N-(5-Phospho-D-ribosyl)anthranilate in the cytoplasm. anthranilate phosphoribosyltransferase (EC 2.4.2.18), encoded by WP_015642365.1 or N201_RS16750.
- N-(5-Phospho-D-ribosyl)anthranilate <-> 1-(2-Carboxyphenylamino)-1-deoxy-D-ribulose 5-phosphate in the cytoplasm. phosphoribosylanthranilate isomerase (EC 5.3.1.24), encoded by N201_RS16745.
- 1-(2-Carboxyphenylamino)-1-deoxy-D-ribulose 5-phosphate + proton -> C-(3-Indolyl)-glycerol 3-phosphate + Carbon dioxide + Water in the cytoplasm. indole-3-glycerol-phosphate synthase (EC 4.1.1.48), encoded by N201_RS09680 or N201_RS16745.
- C-(3-Indolyl)-glycerol 3-phosphate + L-serine -> Glyceraldehyde 3-phosphate + Water + L-tryptophan in the cytoplasm. tryptophan synthase (indoleglycerol phosphate) (EC 4.2.1.20), encoded by (N201_RS16735 and N201_RS16740) or N201_RS13205.
- C-(3-Indolyl)-glycerol 3-phosphate <-> Glyceraldehyde 3-phosphate + Indole in the cytoplasm. (1S,2R)-1-C-(indol-3-yl)glycerol 3-phosphate (EC 4.2.1.20), encoded by (N201_RS16740 and N201_RS16735) or N201_RS13205.
- Indole + L-serine -> Water + L-tryptophan in the cytoplasm. tryptophan synthase (indole) (EC 4.2.1.122, 4.2.1.20), encoded by (N201_RS16735 and N201_RS16740) or N201_RS13205.
- chorismate + Ammonium -> anthranilate + Water + proton + Pyruvate in the cytoplasm. anthranilate synthase 2 (EC 4.1.3.27), encoded by N201_RS16760 and N201_RS16755.
- 5-(beta-Formylethyl)-4,6-dihydroxypicolinate + Water + Nicotinamide adenine dinucleotide phosphate <-> 5-(beta-Carboxyethyl)-4,6-dihydroxypicolinate + 2 proton + Nicotinamide adenine dinucleotide phosphate - reduced in the cytoplasm. 5-(2-Formylethyl)-4,6-dihydroxypicolinate: NADP+ Oxidoreductase, encoded by N201_RS14275 or WP_015642432.1.
- 5-(beta-Formylethyl)-4,6-dihydroxypicolinate + Water + Nicotinamide adenine dinucleotide <-> 5-(beta-Carboxyethyl)-4,6-dihydroxypicolinate + 2 proton + Nicotinamide adenine dinucleotide - reduced in the cytoplasm. 5-(2-Formylethyl)-4,6-dihydroxypicolinate: NAD+ Oxidoreductase, encoded by N201_RS14275 or WP_015642432.1.
- 2 3-hydroxyanthranilate + 4 O2 -> Cinnavalininate + 2 Hydrogen peroxide + 4 proton + 2 superoxide in the cytoplasm. Catalase (EC 1.11.1.6), encoded by OW489_RS04900 or N201_RS10570 or WP_000719555.1 or N201_RS14805.

Subsystem: Tryptophan metabolism